AGORA2 Streptococcus mutans KK21: Exchange/demand reaction
Organism: Streptococcus mutans KK21
166 reactions and 119 genes.

1. Demand for ATP, Cytosolic (DM_atp_c_)
   ATP + Water → ADP + proton + hydrogenphosphate  (cytosol)

2. DNA replication (dreplication)
   → DNA replication  (cytosol)
   Genes: D817_RS02830 and D817_RS07510 and D817_RS02295 and unknown gene and (WP_002262561.1 or D817_RS02055) and (I6L88_RS00115 [WP_002263454.1] or D817_RS01340 or I6L88_RS00510 [WP_002261867.1]) and D817_RS04285 and D817_RS04425 and D817_RS04345 and D817_RS02665 and D817_RS01115 and D817_RS09725 and (WP_002262562.1 or D817_RS02060) and (WP_011074585.1 or D817_RS04700) and D817_RS02970 and unknown gene and D817_RS04255 and D817_RS07010 and (D817_RS05205 or topA [WP_002262866.1]) and (D817_RS03950 or WP_002263167.1 or WP_002263166.1) and (WP_011074552.1 or D817_RS0109840) and D817_RS06860 and (D817_RS09730 or dnaA [WP_002262648.1])

3. Protein biosynthesis (pbiosynthesis)
   → Protein biosynthesis  (cytosol)
   Genes: D817_RS05895 and D817_RS00640 and D817_RS06225 and (D817_RS00255 or D817_RS00985 or D817_RS02535) and D817_RS01335 and unknown gene and D817_RS03905 and D817_RS01010 and D817_RS06515 and D817_RS01520 and D817_RS03855 and D817_RS09680 and D817_RS00710 and D817_RS06520 and D817_RS05390 and (D817_RS07505 or fmt [WP_002263042.1]) and D817_RS03795 and D817_RS09150 and D817_RS08990 and D817_RS00605 and D817_RS00630 and D817_RS09010 and D817_RS00575 and D817_RS00140 and D817_RS08140 and D817_RS00620 and D817_RS05885 and D817_RS00675 and D817_RS00665 and D817_RS01510 and D817_RS08190 and D817_RS02975 and D817_RS00715 and D817_RS00685 and D817_RS00610 and D817_RS00670 and D817_RS00050 and D817_RS00260 and D817_RS02645 and unknown gene and D817_RS02400 and D817_RS07655 and D817_RS04635 and D817_RS05395 and D817_RS07145 and D817_RS00635 and D817_RS00125 and D817_RS00655 and D817_RS00660 and D817_RS05810 and unknown gene and D817_RS01515 and unknown gene and D817_RS00720 and D817_RS01235 and D817_RS08935 and D817_RS00690 and D817_RS02455 and D817_RS01345 and D817_RS00650 and D817_RS06030 and D817_RS00270 and D817_RS00680 and D817_RS00625 and D817_RS08050 and D817_RS00290 and unknown gene and D817_RS00785 and D817_RS08045 and D817_RS07650 and D817_RS01780 and D817_RS06750 and D817_RS00730 and D817_RS02985 and D817_RS00645 and D817_RS08930 and (D817_RS00275 or D817_RS01505)

4. RNA transcription (rtranscription)
   → RNA transcription  (cytosol)
   Genes: unknown genes and D817_RS05635 and D817_RS02950 and D817_RS02955 and D817_RS05795 and D817_RS02965 and D817_RS06015 and (D817_RS08160 or WP_002262511.1) and D817_RS00725 and D817_RS00800 and D817_RS00795 and D817_RS07770

Boundary reactions, cytosol, leaves the system: 2-(Hydroxymethyl)phenol; 4-Hydroxy-benzyl alcohol; 5-deoxyribose; 5-Methylthio-D-ribose; Hydroquinone; teichuronic acid (GlcA + GalNac, 45 repeating unit).

Boundary reactions, cytosol, both ways: 4,5-dihydroxy-2,3-pentanedione; Produced biomass; Peptidoglycan polymer (n-1 subunits).

Boundary reactions, extracellular space, both ways: 4-Aminobenzoate; 7-Aminoclonazepam; chenodeoxycholate; L-cysteate(1-); Acetate; Acetaldehyde; N-acetyl-D-glucosamine; (R)-Acetoin; Adenine; L-alanine; L-alanyl-L-aspartate; L-alanyl-L-glutamine; L-alanyl-L-glutamate; L-alanylglycine; L-alanyl-L-histidine; L-alanyl-L-leucine; L-alanyl-L-threonine; 7-Amino Nitrozepam; L-arabinose; Arbutin; L-arginine; Arsenobetaine; L-aspartate; Biotin; butanesulfonate; benzoate; Benzamide; calcium(2+); Cadmium; cellobiose; L-cysteinylglycine; Chloramphenicol; Choline; Cholate; Choline sulfate; Citrate; Chloride; Carbon dioxide; Co2+; L-Carnitine; crotonobetaine; Cu2+; L-cysteine; Clonazepam; deoxycholic acid; Gemcitabine; 2,2-Difluorodeoxyuridine; glycochenodeoxycholate; Diacetyl; ethanesulfonate; Ethanol; Fe2+; Fe3+; Ferrichrome; Folate; Formate; D-Fructose; D-Galactose; galactitol; D-Glucosamine; gamma-butyrobetaine; glycocholate; D-glucose; L-glutamine; L-glutamate; Glycine; Glycyl-L-asparagine; Glycyl-L-aspartate; glycine betaine; Gly-Cys; Glycyl-L-glutamine; Glycyl-L-glutamate; Glycylleucine; Glycyl-L-methionine; Glycylphenylalanine; Glycylproline; Glycyl-L-tyrosine; Guanine; proton; Water; Hydrogen sulfide; hexanesulfonate; Hg2+; L-histidine; L-isoleucine; Chicory inulin; Isethionic acid; potassium; Kestose (2 fru, 1 glc inulin-type fructo-oligosaccharide); Kestopentaose (4 fru, 1 glc inulin-type fructo-oligosaccharide); Kestotetraose (3 fru, 1 glc inulin-type fructo-oligosaccharide); L-lactate; Lactose; L-leucine; L-lysine; Maltose; Maltohexaose; maltotriose; D-Mannose; mannotriose (beta-1,4); Melibiose; D-Methionine; L-methionine; L-methionyl-L-alanine; L-methionine-R-sulfoxide; L-Methionine Sulfoxide; magnesium; Mn2+; D-Mannitol; 3-(n-Morpholino)Propanesulfonic Acid; Menaquinone 7; methanesulfonate; Nicotinate; Nicotinamide; Nitrosochloramphenicol; Ammonium; NMN; Nitrazepam, Benzalin, Neozepam; O2; Lead; L-phenylalanine; Protoheme; hydrogenphosphate; (R)-Pantothenate; L-proline; Putrescine; Pyridoxamine; Raffinose; Riboflavin; Salicin; D-glucitol; L-serine; sulfate; Spermidine; starch, structure 1 (1,6-{7[1,4-Glc], 4[1,4-Glc]}); starch, structure 2 (1,6-{2[1,4-Glc], [1,4-Glc]}); Stachyose; Succinate; Sucrose; sulfoacetate; Taurine; taurocholate; taurochenodeoxycholate; Taurodeoxycholic acid; Thiamin; L-threonine; Trehalose; L-tryptophan; L-tyrosine; uracil.

Boundary reactions, extracellular space, both ways: L-valine; xylitol; Zinc.